Path2Models BMID000000141213: Reactions with no subsystem (part 1 of 2)
Organism: Mycoplasma pneumoniae 309
174 reactions and 82 genes.

reaction | equation | compartment | EC | gene rule | PMID
MNXR731_i: R03758 | 2 H(+) + L-2-amino-3-oxobutanoate ⇌ ammonioacetone + CO(2) | intracellular | 1.1.1.103 | - | -
MNXR4132_i: pyruvate:NAD+ 2-oxidoreductase (CoA-acetylating) | CoA + pyruvate + NAD(+) ⇌ NADH(2-) + CO(2) + acetyl-CoA(4-) | intracellular | 1.2.1.-, 1.2.1.51, 1.2.4.1, 1.8.1.4, 2.3.1.12 | MPNA3900 or MPNA3910 or MPNA3920 or MPNA3930 or MetaCyc_GJU8_423_MONOMER or MetaCyc_GJU8_424_MONOMER | -
MNXR61851_i | CoA + acetoacetyl-CoA ⇌ 2 acetyl-CoA(4-) | intracellular | 2.3.1.9 | - | -
MNXR1304_i | (R)-carnitine + acetyl-CoA(4-) ⇌ O-acetylcarnitine + CoA | intracellular | 2.3.1.7 | MetaCyc_GJU8_124_MONOMER | -
MNXR24111_i | CoA + a [pyruvate dehydrogenase E2 protein] N6-S-acetyldihydrolipoyl-L-lysine ⇌ a [pyruvate dehydrogenase E2 protein] N6-dihydrolipoyl-L-lysine + acetyl-CoA(4-) | intracellular | 2.3.1.12 | MetaCyc_GJU8_421_MONOMER or MetaCyc_GJU8_423_MONOMER or MetaCyc_GJU8_424_MONOMER | -
MNXR24110_i | H(+) + NADH(2-) + a [pyruvate dehydrogenase E2 protein] N6-lipoyl-L-lysine ⇌ a [pyruvate dehydrogenase E2 protein] N6-dihydrolipoyl-L-lysine + NAD(+) | intracellular | 1.8.1.4 | MetaCyc_GJU8_420_MONOMER or MetaCyc_GJU8_423_MONOMER or MetaCyc_GJU8_424_MONOMER | -
MNXR595_i: 2-Oxoglutarate dehydrogenase complex | CoA + 2-oxoglutarate + NAD(+) ⇌ NADH(2-) + CO(2) + succinyl-CoA(5-) | intracellular | 1.2.1.52, 1.2.4.2, 1.8.1.4, 2.3.1.61 | MPNA3900 | -
MNXR48458_i: 2-oxoglutarate:[dihydrolipoyllysine-residue succinyltransferase]-lipoyllysine 2-oxidoreductase (decarboxylating, acceptor-succinylating) | 2 H(+) + 2-oxoglutarate + Enzyme N6-(lipoyl)lysine ⇌ CO(2) + [Dihydrolipoyllysine-residue succinyltransferase] S-succinyldihydrolipoyllysine | intracellular | 1.2.4.2 | MPNA3900 | -
MNXR55423_i: R09094 | H(+) + formate ⇌ CO(2) + H2 | intracellular | - | - | -
MNXR20389_i | glycine + a [glycine-cleavage complex H protein] N6-lipoyl-L-lysine ⇌ a [glycine-cleavage complex H protein] N6-aminomethyldihydrolipoyl-L-lysine + CO(2) | intracellular | 1.4.4.2 | - | -
MNXR20390_i | a [glycine-cleavage complex H protein] N6-aminomethyldihydrolipoyl-L-lysine + (6S)-5,6,7,8-tetrahydrofolate ⇌ a [glycine-cleavage complex H protein] N6-dihydrolipoyl-L-lysine + NH4(+) + (6R)-5,10-methylenetetrahydrofolate | intracellular | 2.1.2.10 | - | -
MNXR23378_i | H(+) + NADH(2-) + a [glycine-cleavage complex H protein] N6-lipoyl-L-lysine ⇌ a [glycine-cleavage complex H protein] N6-dihydrolipoyl-L-lysine + NAD(+) | intracellular | 1.8.1.4 | MetaCyc_GJU8_420_MONOMER | -
MNXR37190_i | H(+) + NADH(2-) + beta-D-fructofuranose 6-phosphate(2-) ⇌ NAD(+) + D-mannitol 1-phosphate | intracellular | 1.1.1.17 | MetaCyc_GJU8_714_MONOMER | -
MNXR26379_i | 2 H(+) + NADH(2-) + urate ⇌ 9H-xanthine + H2O + NAD(+) | intracellular | 1.17.1.4 | - | -
RXN0-7024 | (-)-ureidoglycolate + NAD(+) ⇌ oxalurate + NADH(2-) + H(+) | intracellular | - | - | -
MNXR22349_i | NADH(2-) + H2O ⇌ (6R)-6beta-hydroxy-1,4,5,6-tetrahydronicotinamide adenine dinucleotide | intracellular | - | - | -
MNXR22348_i | NADH(2-) + H2O ⇌ (6S)-6beta-hydroxy-1,4,5,6-tetrahydronicotinamide adenine dinucleotide | intracellular | - | - | -
MNXR55548_i: Dihydrolipoamide:NAD+ oxidoreductase | H(+) + NADH(2-) + lipoamide ⇌ (R)-dihydrolipoamide + NAD(+) | intracellular | 1.8.1.4 | MetaCyc_GJU8_420_MONOMER | -
RXN-13872 | NAD(+) ⇌ cyclic ADP-ribose: C15H20N5O13P2 + nicotinamide | intracellular | - | - | -
RXN-13873 | cyclic ADP-ribose: C15H20N5O13P2 + H2O ⇌ ADP-D-ribose + H(+) | intracellular | - | - | -
MNXR8037_i: fluoroacetaldehyde:NAD+ oxidoreductase | H2O + fluoroacetaldehyde + NAD(+) ⇌ 2 H(+) + NADH(2-) + fluoroacetate | intracellular | 1.2.1.69 | - | -
MNXR22917_i | H(+) + NADH(2-) + a [2-oxoglutarate dehydrogenase E2 protein] N6-lipoyl-L-lysine ⇌ a [2-oxoglutarate dehydrogenase E2 protein] N6-dihydrolipoyl-L-lysine + NAD(+) | intracellular | 1.8.1.4 | MetaCyc_GJU8_420_MONOMER | -
MNXR22918_i | H(+) + NADH(2-) + an [apo BCAA dehydrogenase E2 protein] N6-lipoyl-L-lysine ⇌ an [apo BCAA dehydrogenase E2 protein] N6-dihydrolipoyl-L-lysine + NAD(+) | intracellular | 1.8.1.4 | MetaCyc_GJU8_420_MONOMER | -
MNXR61473_i | H(+) + NADH(2-) + a [lipoyl-carrier protein] N6-lipoyl-L-lysine ⇌ a [lipoyl-carrier protein] N6-dihydrolipoyl-L-lysine + NAD(+) | intracellular | 1.8.1.4 | MetaCyc_GJU8_420_MONOMER | -
MNXR24226_i | H(+) + NH4(+) ⇌ NH4(+) | intracellular | - | - | -
MNXR62931_i | H(+) + 2-iminoacetate + H2O ⇌ NH4(+) + glyoxylate | intracellular | 1.4.3.19 | - | -
MNXR1067_i: R07641 | 2 H(+) + carbamoyl phosphate(2-) + 2 ADP + phosphate ⇌ NH4(+) + 2 ATP + bicarbonate | intracellular | 6.3.4.16, 6.3.5.5 | - | -
MNXR6776_i | oxaloacetate + phosphate ⇌ bicarbonate + phosphoenolpyruvate | intracellular | 4.1.1.31 | - | -
MNXR35946_i: Monocarboxylic acid amide amidohydrolase | H2O + monocarboxylic acid amide ⇌ H(+) + NH4(+) + fatty acid anion | intracellular | 3.5.1.4 | MetaCyc_GJU8_308_MONOMER | -
MNXR24112_i | H(+) + pyruvate + a [pyruvate dehydrogenase E2 protein] N6-lipoyl-L-lysine ⇌ CO(2) + a [pyruvate dehydrogenase E2 protein] N6-S-acetyldihydrolipoyl-L-lysine | intracellular | 1.2.4.1 | MetaCyc_GJU8_423_MONOMER or MetaCyc_GJU8_424_MONOMER | -
MNXR62612_i | Thiamine diphosphate + a [pyruvate dehydrogenase E2 protein] N6-S-acetyldihydrolipoyl-L-lysine ⇌ a [pyruvate dehydrogenase E2 protein] N6-lipoyl-L-lysine + 2-Hydroxyethyl-ThPP | intracellular | - | MetaCyc_GJU8_423_MONOMER or MetaCyc_GJU8_424_MONOMER | -
MNXR3069_i | D-threo-isocitrate(3-) + NADP(+) ⇌ CO(2) + 2-oxoglutarate + NADPH | intracellular | 1.1.1.42 | - | -
MNXR37313_i | beta-D-glucose 1-phosphate(2-) ⇌ alpha-D-glucose 1-phosphate(2-) | intracellular | - | - | -
MNXR63885_i | phosphate + alpha-D-glucose ⇌ alpha-D-glucose 1-phosphate(2-) + alpha-D-glucose | intracellular | 2.4.1.1 | MetaCyc_GJU8_236_MONOMER | -
MNXR39720_i | H2O + alpha-maltotriose ⇌ beta-maltose + alpha-D-glucose | intracellular | 3.2.1.20 | - | -
MNXR39730_i | beta-D-glucose + alpha-maltotetraose ⇌ alpha-maltotriose + beta-maltose | intracellular | 2.4.1.25 | - | -
MNXR39737_i | alpha-maltotriose + alpha-D-glucose 1-phosphate(2-) ⇌ alpha-maltotetraose + phosphate | intracellular | 2.4.1.1 | MetaCyc_GJU8_236_MONOMER | -
MNXR63884_i | H2O + limit dextrin ⇌ alpha-maltotetraose + a debranched limit dextrin | intracellular | 3.2.1.33 | - | -
MNXR19762_i | beta-D-glucose + a debranched limit dextrin ⇌ a limit dextrin with short branches + H2O | intracellular | 3.2.1.33 | - | -
MNXR63669_i | limit dextrin ⇌ a limit dextrin with short branches | intracellular | 2.4.1.25 | - | -
MNXR37839_i | alpha-D-glucose 1-phosphate(2-) ⇌ a debranched limit dextrin + phosphate | intracellular | 2.4.1.1 | MetaCyc_GJU8_236_MONOMER | -
MNXR37145_i | alpha-maltotetraose + alpha-D-glucose 1-phosphate(2-) ⇌ glycogen + phosphate | intracellular | 2.4.1.1 | MetaCyc_GJU8_236_MONOMER | -
MNXR61973_i | limit dextrin + alpha-D-glucose 1-phosphate(2-) ⇌ glycogen + phosphate | intracellular | 2.4.1.1 | MetaCyc_GJU8_236_MONOMER | -
MNXR37560_i | a linear malto-oligosaccharide + phosphate ⇌ a linear malto-oligosaccharide + alpha-D-glucose 1-phosphate(2-) | intracellular | 2.4.1.1 | MetaCyc_GJU8_236_MONOMER | -
MNXR59286_i: 1,4-alpha-D-Glucan:orthophosphate alpha-D-glucosyltransferase | linear maltodextrin + phosphate ⇌ linear maltodextrin + alpha-D-glucose 1-phosphate(2-) | intracellular | 2.4.1.1 | MetaCyc_GJU8_236_MONOMER | -
MNXR37629_i | a long-linear glucan + phosphate ⇌ a long-linear glucan + alpha-D-glucose 1-phosphate(2-) | intracellular | 2.4.1.1 | MetaCyc_GJU8_236_MONOMER | -
MNXR22398_i | 2,3-diketogulonate ⇌ 2-carboxy-L-xylonolactone | intracellular | - | - | -
MNXR22399_i | H2O + 2-carboxy-L-xylonolactone ⇌ H(+) + 2-carboxy-L-threo-pentonate | intracellular | - | - | -
MNXR22391_i | H(+) + 2,3-diketogulonate ⇌ dehydroascorbate (bicyclic form) | intracellular | - | - | -
MNXR22397_i | 3 H(+) + cyclic-2,3-O-oxalyl-L-threonate ⇌ dehydroascorbate (bicyclic form) | intracellular | - | - | -
MNXR22392_i | H(+) + H2O + L-dehydroascorbate ⇌ dehydroascorbate (bicyclic form) | intracellular | - | - | -
MNXR22393_i | 3 H(+) + L-threonate + oxalate(2-) ⇌ hydrogen peroxide + dehydroascorbate (bicyclic form) | intracellular | - | - | -
MNXR24255_i | beta-D-ribose ⇌ aldehydo-D-ribose | intracellular | - | - | -
MNXR6175_i | H2O + uridine ⇌ uracil + aldehydo-D-ribose | intracellular | 3.2.2.3 | - | -
MNXR20082_i | H2O + adenosine ⇌ adenine + aldehydo-D-ribose | intracellular | 3.2.2.7 | - | -
MNXR5507_i | H2O + cytidine ⇌ aldehydo-D-ribose + cytosine | intracellular | 3.2.2.- | - | -
MNXR24172_i | H2O + guanosine ⇌ aldehydo-D-ribose + guanine | intracellular | 3.2.2.1 | - | -
MNXR21687_i | 5'-deoxy-5'-fluoroadenosine + phosphate ⇌ 5-fluoro-5-deoxy-D-ribose-1-phosphate + adenine | intracellular | 2.4.2.1 | MetaCyc_GJU8_65_MONOMER | -
MNXR21688_i | 5-fluoro-5-deoxy-D-ribose-1-phosphate ⇌ 5-fluoro-5-deoxy-d-ribulose-1-phosphate | intracellular | 5.3.1.- | - | -
MNXR21689_i | fluoroacetaldehyde + glycerone phosphate ⇌ 5-fluoro-5-deoxy-d-ribulose-1-phosphate | intracellular | - | - | -
MNXR21667_i | 5'-chloro-5'-deoxyadenosine + phosphate ⇌ 5-chloro-5-deoxyribose 1-phosphate + adenine | intracellular | 2.4.2.1 | MetaCyc_GJU8_65_MONOMER | -
MNXR24137_i | uracil + an AP(apurinic or apyrimidinic) site created by glycosylic bond cleavage ⇌ a DNA with uracil | intracellular | 3.2.2.27 | MetaCyc_GJU8_248_MONOMER | -
MNXR22400_i | cyclic- 3,4-O-oxalyl-L-threonate ⇌ cyclic-2,3-O-oxalyl-L-threonate | intracellular | - | - | -
MNXR5632_i | H(+) + oxalatosuccinate(3-) + NADPH ⇌ D-threo-isocitrate(3-) + NADP(+) | intracellular | 1.1.1.-, 1.1.1.42 | - | -
MNXR444_i | H2O + cis-aconitate(3-) ⇌ D-threo-isocitrate(3-) | intracellular | 4.2.1.3 | - | -
MNXR61623_i | acetoacetate + butanoyl-CoA ⇌ butyrate + acetoacetyl-CoA | intracellular | 2.8.3.9 | - | -
MNXR57540_i | H(+) + S-adenosyl-L-homocysteine + N1-methylguanine37 in tRNA ⇌ guanine37 in tRNA + S-adenosyl-L-methionine | intracellular | 2.1.1.228 | MetaCyc_GJU8_721_MONOMER | -
MNXR57541_i | H(+) + S-adenosyl-L-homocysteine + N1-methylguanine9 in tRNA ⇌ guanine9 in tRNA + S-adenosyl-L-methionine | intracellular | 2.1.1.221 | MetaCyc_GJU8_721_MONOMER | -
MNXR24845_i | S-adenosyl-L-homocysteine + N7-methylguanine46 in tRNA ⇌ guanine46 in tRNA + S-adenosyl-L-methionine | intracellular | 2.1.1.33 | MetaCyc_GJU8_570_MONOMER | -
MNXR57578_i | 2 H(+) + 2-iminoacetate + 5'-deoxyadenosine + L-methionine zwitterion + 4-methylphenol + an oxidized electron acceptor ⇌ S-adenosyl-L-methionine + AH2 + L-tyrosine zwitterion | intracellular | 4.1.99.19 | - | -
MNXR62255_i | 2 H(+) + ascorbate + an oxidized electron acceptor ⇌ AH2 + Ascorbate radical | intracellular | - | - | -
MNXR62000_i | pyruvate + AH2 ⇌ (S)-lactate + an oxidized electron acceptor | intracellular | - | MetaCyc_GJU8_736_MONOMER | -
MNXR61999_i | (S)-lactate + 2 ferricytochrome c ⇌ 2 a reduced c-type cytochrome + pyruvate | intracellular | 1.1.2.3 | MetaCyc_GJU8_736_MONOMER | -
MNXR57496_i | H(+) + ascorbate + L-dehydroascorbate ⇌ 2 Ascorbate radical | intracellular | 1.11.1.11 | - | -
MNXR56782_i | 2 H2O + 2 Ascorbate radical ⇌ 2 H(+) + 2 ascorbate + hydrogen peroxide | intracellular | 1.11.1.11 | - | -
MNXR22154_i | H(+) + 2 ascorbate + hydrogen peroxide ⇌ ascorbate + 2 H2O + L-dehydroascorbate | intracellular | 1.11.1.11 | - | -
MNXR8095_i: S-adenosyl-L-methionine:fluoride adenosyltransferase | 5'-deoxy-5'-fluoroadenosine + L-methionine zwitterion ⇌ S-adenosyl-L-methionine + fluoride | intracellular | 2.5.1.63 | - | -
MNXR19359_i: R02961 | H(+) + DNA-6-Methyl-Amino-Purines + S-adenosyl-L-homocysteine ⇌ DNA-Adenines + S-adenosyl-L-methionine | intracellular | 2.1.1.72 | MetaCyc_GJU8_211_MONOMER | -
MNXR63990_i | 2 5'-deoxyadenosine + 2 L-methionine zwitterion + a [lipoyl-carrier protein] N6-lipoyl-L-lysine ⇌ 2 S-adenosyl-L-methionine + a [lipoyl-carrier protein] N6-octanoyl-L-lysine + 2 hydrogen sulfide | intracellular | 2.8.1.8 | - | -
MNXR63877_i | ATP + octanoate + lipoylprotein ⇌ diphosphate(3-) + AMP + a [lipoyl-carrier protein] N6-octanoyl-L-lysine | intracellular | - | MetaCyc_GJU8_419_MONOMER | -
MNXR63932_i | H(+) + a 1,2-diacylglycerol-3-phosphate + CTP(3-) ⇌ diphosphate(3-) + a CDP-2,3,4-saturated-diacylglycerol | intracellular | 2.7.7.41 | MetaCyc_GJU8_698_MONOMER | -
MNXR59141_i: Deoxynucleoside triphosphate:DNA deoxynucleotidyltransferase | 2'-deoxyribonucleoside triphosphate + DNA ⇌ diphosphate(3-) + DNA | intracellular | 2.7.7.31, 2.7.7.49, 2.7.7.7 | MetaCyc_GJU8_1_MONOMER or MetaCyc_GJU8_7_MONOMER or MetaCyc_GJU8_36_MONOMER or MetaCyc_GJU8_407_MONOMER or MetaCyc_GJU8_408_MONOMER or MetaCyc_GJU8_589_MONOMER | -
MNXR37948_i | DNA ⇌ a nucleoside monophosphate | intracellular | 3.1.11.- | MetaCyc_GJU8_589_MONOMER | -
MNXR37998_i | a tRNA precursor with a 5' extension and a long 3' trailer ⇌ a tRNA precursor with a 5' extension and a short 3' extension + a nucleoside monophosphate | intracellular | 3.1.13.1 | MetaCyc_GJU8_294_MONOMER | -
MNXR19665_i | a tRNA precursor with a 5' extension and a short 3' extension ⇌ a single-stranded RNA + a tRNA precursor with a short 3' extension | intracellular | 3.1.26.5 | MetaCyc_GJU8_294_MONOMER or MetaCyc_GJU8_743_MONOMER | -
MNXR19663_i | RNase III mRNA processing substrate ⇌ RNase III processing product mRNA + 2 a single-stranded RNA | intracellular | 3.1.26.3 | MetaCyc_GJU8_294_MONOMER or MetaCyc_GJU8_597_MONOMER | -
MNXR24321_i | RNase E mRNA processing substrate ⇌ RNase E processing product mRNA + a single-stranded RNA | intracellular | 3.1.26.12 | MetaCyc_GJU8_294_MONOMER | -
MNXR19661_i | RNase E degradation substrate mRNA ⇌ a single-stranded RNA | intracellular | 3.1.26.12 | MetaCyc_GJU8_294_MONOMER | -
MNXR24322_i | 5S rRNA + 2 a single-stranded RNA ⇌ 9S rRNA | intracellular | 3.1.26.12 | MetaCyc_GJU8_294_MONOMER | -
MNXR24308_i | a tRNA precursor with a 5' extension ⇌ a single-stranded RNA + an uncharged tRNA | intracellular | 3.1.26.5 | MetaCyc_GJU8_294_MONOMER | -
MNXR24323_i | RNase G degradation substrate mRNA ⇌ 2 a single-stranded RNA | intracellular | 3.1.26.12 | MetaCyc_GJU8_294_MONOMER | -
MNXR38002_i | a tRNA precursor with a short 3' extension ⇌ an uncharged tRNA + a nucleoside monophosphate | intracellular | 3.1.13.5 | - | -
MNXR38000_i | ribonucleoside diphosphate + an uncharged tRNA ⇌ a tRNA precursor with a short 3' extension + phosphate | intracellular | 2.7.7.56 | - | -
MNXR36848_i | a nucleoside monophosphate ⇌ RNase II degradation substrate mRNA | intracellular | 3.1.13.1 | MetaCyc_GJU8_294_MONOMER | -
RXN0-7023 | RNase R degradation substrate RNA: + H2O ⇌ a nucleoside monophosphate + a diribonucleotide: | intracellular | - | MetaCyc_GJU8_256_MONOMER | -
MNXR61655_i | H2O + a RNA-DNA hybrid ⇌ DNA + a nucleoside monophosphate | intracellular | 3.1.26.4 | MetaCyc_GJU8_128_MONOMER | -
MNXR38001_i | a tRNA precursor with a 5' extension and a short 3' extension ⇌ a tRNA precursor with a 5' extension + a nucleoside monophosphate | intracellular | 3.1.13.5 | - | -
MNXR37999_i | ribonucleoside diphosphate + a tRNA precursor with a 5' extension ⇌ a tRNA precursor with a 5' extension and a short 3' extension + phosphate | intracellular | 2.7.7.56 | - | -
MNXR24313_i | a polycistronic tRNA precursor ⇌ a tRNA precursor with a 5' extension and a short 3' extension + a polycistronic tRNA precursor | intracellular | 3.1.26.12 | MetaCyc_GJU8_294_MONOMER | -
MNXR24306_i | a polycistronic tRNA precursor ⇌ a polycistronic tRNA precursor + a tRNA precursor with a 5' extension and a long 3' trailer | intracellular | 3.1.26.12 | MetaCyc_GJU8_294_MONOMER | -